2-Oxocarboxylic acid metabolism - Fructilactobacillus ixorae
KEGG pathway fix01210
Organism: Fructilactobacillus ixorae (Prokaryotes > Bacteria > Bacilli > Fructilactobacillus)
Derived from the reference map by orthology, which does not show that the pathway is active here.
Class: Pathway map

Reactions
- Pyruvate => (S)-2-Acetolactate. (S)-2-Acetolactate + CO2 <=> 2 Pyruvate (R00226, EC 2.2.1.6). Catalysed by acetolactate synthase I/II/III large subunit: alsS (M8332_02350).
- 2-Oxobutanoate => (S)-2-Aceto-2-hydroxybutanoate. Pyruvate + 2-Oxobutanoate <=> (S)-2-Aceto-2-hydroxybutanoate + CO2 (R08648, EC 2.2.1.6). Catalysed by acetolactate synthase I/II/III large subunit: alsS.
- L-Aspartate => 4-Phospho-L-aspartate. ATP + L-Aspartate <=> ADP + 4-Phospho-L-aspartate (R00480, EC 2.7.2.4). Catalysed by aspartate kinase: M8332_00270.
- 4-Phospho-L-aspartate => L-Aspartate 4-semialdehyde. L-Aspartate 4-semialdehyde + Orthophosphate + NADP+ <=> 4-Phospho-L-aspartate + NADPH + H+ (R02291, EC 1.2.1.11). Catalysed by aspartate-semialdehyde dehydrogenase: M8332_00300.
- 2-Oxoadipate <=> L-2-Aminoadipate. L-2-Aminoadipate + 2-Oxoglutarate <=> 2-Oxoadipate + L-Glutamate (R01939, EC 2.6.1.39). Catalysed by 2-aminoadipate transaminase: M8332_06080.
- (S)-2-Acetolactate => (R)-Acetoin. (S)-2-Acetolactate <=> (R)-Acetoin + CO2 (R02948, EC 4.1.1.5). Catalysed by acetolactate decarboxylase: budA (M8332_02355).
- L-Alanine <=> Pyruvate. L-Alanine + Glyoxylate <=> Pyruvate + Glycine (R00369, EC 2.6.1.-). Catalysed by 2-aminoadipate transaminase: M8332_06080.
